16bestgem Phytophthora infestans, a genome-scale metabolic model of Phytophthora infestans: subsystems with one or two reactions (part 1 of 9)

- 2-keto-D-gluconate + NADPH + H+ => D-gluconate + NADP+ in the cytosol. D-gluconate:NADP+ oxidoreductase, encoded by PITG_06444T0.
Subsystem: ketogluconate metabolism

- 3''-deamino-3''-oxonicotianamine + NAD(P)H + H+ => 2'-deoxymugineate + NAD(P)+ in the cytosol. 3''-deamino-3''-oxonicotianamine reductase, encoded by PITG_03841T0.
- ATP + L-methionine + H2O => S-adenosyl-L-methionine + phosphate + diphosphate in the cytosol. ATP:L-methione S-adenosyltransferase, encoded by (PITG_17516T0) or (PITG_04823T0) or (PITG_20083T0).
Subsystem: 2'-deoxymugineic acid phytosiderophore biosynthesis

- (S)-malate + NAD+ => NADH + pyruvate + CO2 in the cytosol. oxaloacetate decarboxylase, encoded by (PITG_11065T0) or (PITG_17753T0) or (PITG_17471T0) or (PITG_08769T0 and PITG_08766T0) or (PITG_06604T0).
Subsystem: L-malate degradation II

- (S)-malate + NAD+ => NADH + pyruvate + CO2 in the cytosol. oxaloacetate decarboxylase, encoded by (PITG_11065T0) or (PITG_17753T0) or (PITG_17471T0) or (PITG_08769T0 and PITG_08766T0) or (PITG_06604T0).
Subsystem: L-carnitine degradation III

- glycerone phosphate + NADH + H+ => NAD+ + sn-glycerol 3-phosphate in the cytosol. sn-Glycerol-3-phosphate:NAD+ 2-oxidoreductase, encoded by (PITG_04065T0) or (PITG_05696T0 and PITG_05701T0) or (PITG_11323T0).
- an electron-transfer quinone + sn-glycerol 3-phosphate => an electron-transfer quinol + glycerone phosphate in the cytosol. DL-glycerol 3-phosphate oxidase (misleading), encoded by (PITG_06719T0) or (PITG_04065T0) or (PITG_10509T0).
Subsystem: glycerol-3-phosphate shuttle

- stearoyl-CoA + 2 a ferrocytochrome b5 + dioxygen + 2 H+ => oleoyl-CoA + 2 a ferricytochrome b5 + 2 H2O in the cytosol. Acyl-CoA desaturase, encoded by (PITG_12578T0 and PITG_10195T0 and PITG_19718T0) or (PITG_17088T0 and PITG_02074T0) or (PITG_10195T0 and PITG_19718T0) or (PITG_12578T0) or (PITG_02074T0) or (PITG_17088T0).
Subsystem: oleate biosynthesis II (animals and fungi)

- myristoyl-CoA + 2 a ferrocytochrome b5 + dioxygen + 2 H+ => (11Z)-tetradecenoyl-CoA + 2 a ferricytochrome b5 + 2 H2O in the cytosol. n-tetradecanoyl-CoA, NADH:O2 oxidoreductase [11-(Z) desaturating], encoded by (PITG_01654T0) or (PITG_14155T0 and PITG_22587T0).
- palmitoyl-CoA + 2 a ferrocytochrome b5 + dioxygen + 2 H+ => (11Z)-hexadecenoyl-CoA + 2 a ferricytochrome b5 + 2 H2O in the cytosol. palmitoyl-CoA Z11-desaturase, encoded by (PITG_01654T0) or (PITG_14155T0 and PITG_22587T0).
Subsystem: Spodoptera littoralis pheromone biosynthesis

- NADP+ + H+ + 2 a reduced ferredoxin [iron-sulfur] cluster <=> 2 an oxidized ferredoxin [iron-sulfur] cluster + NADPH in the extracellular. ferredoxin-NADP+ reductase, encoded by PITG_04837T0.
Subsystem: photosynthesis light reactions

- NADP+ + H+ + 2 a reduced ferredoxin [iron-sulfur] cluster <=> 2 an oxidized ferredoxin [iron-sulfur] cluster + NADPH in the extracellular. ferredoxin-NADP+ reductase, encoded by PITG_04837T0.
- 4 a reduced plastocyanin [cytosol] + dioxygen [extracellular] + 8 H+ [extracellular] => 4 H+ [cytosol] + 4 an oxidized plastocyanin [cytosol] + 2 H2O [extracellular]. cytochrome-c oxidase, encoded by (PITG_12427T0) or (PITG_03263T0) or (PITG_00688T0) or (PITG_12049T0) or (PITG_16016T0) or (PITG_00688T0 and PITG_16016T0).
Subsystem: NADPH to cytochrome c oxidase via plastocyanin

- formate + NAD+ <=> CO2 + NADH in the cytosol. Formate:NAD+ oxidoreductase, encoded by PITG_13448T0.
Subsystem: formate oxidation to CO2

- formate + NAD+ <=> CO2 + NADH in the cytosol. Formate:NAD+ oxidoreductase, encoded by PITG_13448T0.
Subsystem: oxalate degradation III

- formate + NAD+ <=> CO2 + NADH in the cytosol. Formate:NAD+ oxidoreductase, encoded by PITG_13448T0.
- CoA + oxalate + ATP => oxalyl-CoA + diphosphate + AMP in the cytosol. Oxalate:CoA ligase (AMP-forming), encoded by PITG_13887T0 and PITG_13888T0 and PITG_12534T0 and PITG_04882T0 and PITG_01839T0 and PITG_13889T0.
Subsystem: oxalate degradation VI

- L-valine + 2-oxoglutarate <=> L-glutamate + 3-methyl-2-oxobutanoate in the cytosol. L-Valine:2-oxoglutarate aminotransferase, encoded by PITG_15449T0.
- 3-methyl-2-oxobutanoate + CoA + NAD+ => isobutanoyl-CoA + CO2 + NADH in the cytosol. 3-Methyl-2-oxobutanoate:NAD+ oxidoreductase, encoded by (PITG_00451T0) or (PITG_00453T0) or (PITG_11161T0).
Subsystem: even iso-branched-chain fatty acid biosynthesis

- methylmalonate semialdehyde + CoA + NAD+ + H2O => propanoyl-CoA + hydrogencarbonate + NADH + H+ in the cytosol. 2-methyl-3-oxopropanoate:NAD+ 3-oxidoreductase (CoA-propanoylating), encoded by (PITG_15076T0) or (PITG_16005T0).
Subsystem: 2,4-dinitrotoluene degradation

- 4-trimethylammoniobutanal + NAD+ + H2O => 2 H+ + γ-butyrobetaine + NADH in the cytosol. 4-Trimethylammoniobutanal:NAD+ 1-oxidoreductase, encoded by (PITG_01253T0 and PITG_10940T0 and PITG_18012T0) or (PITG_20130T0 and PITG_03466T0 and PITG_03464T0) or (PITG_07880T0).
- N6,N6,N6-trimethyl-L-lysine + 2-oxoglutarate + dioxygen => 3-hydroxy-N6,N6,N6-trimethyl-L-lysine + succinate + CO2 in the cytosol. N6,N6,N6-Trimethyl-L-lysine,2-oxoglutarate:oxygen oxidoreductase, encoded by (PITG_03353T0) or (PITG_04618T0).
Subsystem: L-carnitine biosynthesis

- glycine + H2O + dioxygen => glyoxylate + ammonium + hydrogen peroxide in the cytosol. Aminoacetic acid:oxygen oxidoreductase (deaminating), encoded by (PITG_08125T0 and PITG_08135T0 and PITG_08118T0 and PITG_08110T0) or (PITG_08135T0) or (PITG_08125T0 and PITG_08118T0 and PITG_08110T0).
- NAD+ + 3-ethylmalate => 2-oxovalerate + CO2 + NADH in the cytosol. RXN-14986, encoded by PITG_04441T0.
Subsystem: butanol and isobutanol biosynthesis (engineered)

- L-arginine + pyruvate + NADH + H+ => D-octopine + NAD+ + H2O in the cytosol. N2-(D-1-carboxyethyl)-L-arginine:NADP+ oxidoreductase, encoded by PITG_19180T0.
Subsystem: pyruvate fermentation to opines

- a 4a-hydroxytetrahydropteridine => a 6,7-dihydropteridine + H2O in the cytosol. L-Phenylalanine,tetrahydrobiopterin:oxygen oxidoreductase, encoded by (PITG_13586T0 and PITG_05853T0 and PITG_05851T0 and PITG_05850T0) or (PITG_21202T0).
- a 6,7-dihydropteridine + NAD(P)H + H+ => a 5,6,7,8-tetrahydropteridine + NAD(P)+ in the cytosol. 5,6,7,8-tetrahydropteridine:NADH+ oxidoreductase, encoded by PITG_03380T0.
Subsystem: tetrahydropteridine recycling

- 3'-phosphoadenylyl-sulfate + a reduced thioredoxin => adenosine 3',5'-bisphosphate + sulfite + an oxidized thioredoxin + 2 H+ in the cytosol. 1.8.4.8-RXN, encoded by PITG_04601T0.
- sulfite + 3 NADPH + 5 H+ => hydrogen sulfide + 3 NADP+ + 3 H2O in the cytosol. hydrogen-sulfide:NADP+ oxidoreductase, encoded by (PITG_18187T0 and PITG_19970T0) or (PITG_09425T0) or (PITG_19263T0 and PITG_20073T0) or (PITG_20074T0).
Subsystem: assimilatory sulfate reduction I

- UDP-α-D-glucose + a 1,3-β-D-glucan => a 1,3-β-D-glucan + UDP in the cytosol. 1,3-beta-D-glucan synthase, encoded by (PITG_05156T0 and PITG_00874T0 and PITG_06976T0 and PITG_20615T0 and PITG_00877T0) or (PITG_02058T0 and PITG_14518T0) or (PITG_03335T0) or (PITG_14727T0 and PITG_06358T0 and PITG_03473T0 and PITG_03472T0 and PITG_05079T0 and PITG_06428T0).
Subsystem: 1,3-beta-D-glucan biosynthesis

- 5,10-methylene-tetrahydromethanopterin + 3-methyl-2-oxobutanoate + H2O => 2-dehydropantoate + tetrahydromethanopterin in the cytosol. RXN-15635, encoded by (PITG_08669T0) or (PITG_10519T0) or (PITG_08805T0).
- 2-dehydropantoate + NADPH + H+ => NADP+ + (R)-pantoate in the cytosol. 2-dehydropantoate 2-reductase, encoded by (PITG_14768T0) or (PITG_11161T0) or (PITG_02268T0) or (PITG_08805T0) or (PITG_08410T0).
Subsystem: phosphopantothenate biosynthesis III (archaebacteria)

- acetyl-CoA + 3-methyl-2-oxobutanoate + H2O => (2S)-2-isopropylmalate + CoA + H+ in the cytosol. 3-Carboxy-3-hydroxy-4-methylpentanoate 3-methyl-2-oxobutanoate-lyase, encoded by (PITG_20047T0 and PITG_03738T0) or (PITG_20047T0) or (PITG_03738T0).
- H+ + (2S)-2-isopropyl-3-oxosuccinate => 4-methyl-2-oxopentanoate + CO2 in the cytosol. 2-Oxo-4-methyl-3-carboxypentanoate decarboxylation, no gene assigned.
Subsystem: 3-methylbutanol biosynthesis (engineered)

- 2-oxoadipate + NAD+ + CoA => CO2 + NADH + glutaryl-CoA in the cytosol. 2-Oxoadipate:lipoamde 2-oxidoreductase(decarboxylating and, encoded by (PITG_15705T0 and PITG_22743T0) or (PITG_16966T0).
- H2O + (2Z,4E)-2-aminomuconate => (3E)-2-oxohex-3-enedioate + ammonium in the cytosol. 2-aminomuconate aminohydrolase, encoded by PITG_00939T0.
Subsystem: 2-amino-3-carboxymuconate semialdehyde degradation to glutaryl-CoA

- propanoyl-CoA + H2O + oxaloacetate <=> (2S,3S)-2-methylcitrate + CoA + H+ in the cytosol. 2-methylcitrate synthase, encoded by PITG_02049T0.
- (2R,3S)-2-methylisocitrate <=> succinate + pyruvate in the cytosol. (2S,3R)-3-Hydroxybutane-1,2,3-tricarboxylate pyruvate-lyase, encoded by (PITG_19865T0) or (PITG_07027T0).
Subsystem: 2-methylcitrate cycle I

- propanoyl-CoA + H2O + oxaloacetate <=> (2S,3S)-2-methylcitrate + CoA + H+ in the cytosol. 2-methylcitrate synthase, encoded by PITG_02049T0.
- (2R,3S)-2-methylisocitrate <=> succinate + pyruvate in the cytosol. (2S,3R)-3-Hydroxybutane-1,2,3-tricarboxylate pyruvate-lyase, encoded by (PITG_19865T0) or (PITG_07027T0).
Subsystem: 2-methylcitrate cycle II

- aci-nitroethane + dioxygen + FMNH2 => acetaldehyde + nitrite + H2O + FMN + 2 H+ in the cytosol. ethylnitronate:oxygen 2-oxidoreductase (nitrite-forming), encoded by (PITG_05195T0) or (PITG_05196T0).
- nitrite + 3 NAD(P)H + 5 H+ => ammonium + 3 NAD(P)+ + 2 H2O in the cytosol. ammonium-hydroxide:NADP+ oxidoreductase, encoded by (PITG_13013T0) or (PITG_21182T0) or (PITG_09165T0) or (PITG_04692T0) or (PITG_14382T0) or (PITG_04691T0) or (PITG_04690T0).
Subsystem: alkylnitronates degradation

- 2 S-adenosyl-L-methionine + 2 cob(II)alamin-[methionine synthase] + NADPH => 2 methylcob(III)alamin-[methionine synthase] + 2 S-adenosyl-L-homocysteine + NADP+ + H+ in the cytosol. [methionine synthase] reductase, encoded by (PITG_06954T0 and PITG_20722T0 and PITG_20723T0) or (PITG_10160T0 and PITG_10173T0).
- 2 cob(II)alamin-[corrinoid adenosyltranferase] + a [reduced flavoprotein] => 2 H+ + 2 cob(I)alamin-[corrinoid adenosyltranferase] + an [oxidized flavoprotein] in the cytosol. RXN-19334, no gene assigned.
Subsystem: cobalamin salvage (eukaryotic)

- S-adenosyl-L-methionine + cycloartenol => S-adenosyl-L-homocysteine + cyclolaudenol + H+ in the cytosol. S-adenosyl-L-methionine:cycloartenol 24-C-methyltransferase, encoded by PITG_15904T0 and PITG_15903T0.
- 2 a ferrocytochrome b5 + dioxygen + 2 H+ + fungisterol => ergosta-5,7-dienol + 2 a ferricytochrome b5 + 2 H2O in the cytosol. RXN-13883, encoded by PITG_21426T0.
Subsystem: ergosterol biosynthesis II

- S-adenosyl-L-methionine + a 5'-(N7-methyl 5'-triphosphoguanosine)-(ribonucleotide)-[mRNA] => a 5'-(N7-methyl 5'-triphosphoguanosine)-(2'-O-methyl-ribonucleotide)-[mRNA] + S-adenosyl-L-homocysteine + H+ in the cytosol. S-adenosyl-L-methionine:mRNA (nucleoside-2'-O-)-methyltransferase, encoded by (PITG_09281T0) or (PITG_06930T0) or (PITG_02723T0).
Subsystem: mRNA capping II

- S-adenosyl-L-methionine + a [phospholipid] cis-olefinic fatty acid => a [phospholipid] fatty acid containing cyclopropane + S-adenosyl-L-homocysteine + H+ in the cytosol. 2.1.1.79-RXN, encoded by (PITG_18725T0 and PITG_18728T0) or (PITG_02277T0).
Subsystem: cyclopropane fatty acid (CFA) biosynthesis

- 4-coumarate + CoA + ATP => (E)-4-coumaroyl-CoA + AMP + diphosphate in the cytosol. 4-Coumarate:CoA ligase (AMP-forming), encoded by (PITG_15630T0) or (PITG_13887T0 and PITG_13888T0 and PITG_12534T0 and PITG_04882T0 and PITG_01839T0 and PITG_13889T0) or (PITG_13888T0).
- (E)-4-coumaroyl-CoA + shikimate => trans-5-O-(4-coumaroyl)shikimate + CoA in the cytosol. 4-Coumaroyl-CoA:shikimate O-(hydroxycinnamoyl)transferase, encoded by (PITG_13096T0) or (PITG_13100T0) or (PITG_20417T0) or (PITG_13095T0).
Subsystem: avenanthramide biosynthesis

- (E)-4-coumaroyl-CoA + shikimate => trans-5-O-(4-coumaroyl)shikimate + CoA in the cytosol. 4-Coumaroyl-CoA:shikimate O-(hydroxycinnamoyl)transferase, encoded by (PITG_13096T0) or (PITG_13100T0) or (PITG_20417T0) or (PITG_13095T0).
- (E)-4-coumaroyl-CoA + L-quinate => trans-5-O-(4-coumaroyl)-D-quinate + CoA in the cytosol. p-coumaroyl-CoA:quinate hydroxycinnamoyltransferase, encoded by (PITG_13096T0) or (PITG_13100T0) or (PITG_20417T0) or (PITG_13095T0).
Subsystem: chlorogenic acid biosynthesis I

- (E)-4-coumaroyl-CoA + shikimate => trans-5-O-(4-coumaroyl)shikimate + CoA in the cytosol. 4-Coumaroyl-CoA:shikimate O-(hydroxycinnamoyl)transferase, encoded by (PITG_13096T0) or (PITG_13100T0) or (PITG_20417T0) or (PITG_13095T0).
- (E)-4-coumaroyl-CoA + L-quinate => trans-5-O-(4-coumaroyl)-D-quinate + CoA in the cytosol. p-coumaroyl-CoA:quinate hydroxycinnamoyltransferase, encoded by (PITG_13096T0) or (PITG_13100T0) or (PITG_20417T0) or (PITG_13095T0).
Subsystem: chlorogenic acid biosynthesis II

- 4-coumarate + CoA + ATP => (E)-4-coumaroyl-CoA + AMP + diphosphate in the cytosol. 4-Coumarate:CoA ligase (AMP-forming), encoded by (PITG_15630T0) or (PITG_13887T0 and PITG_13888T0 and PITG_12534T0 and PITG_04882T0 and PITG_01839T0 and PITG_13889T0) or (PITG_13888T0).
- (E)-4-coumaroyl-CoA + shikimate => trans-5-O-(4-coumaroyl)shikimate + CoA in the cytosol. 4-Coumaroyl-CoA:shikimate O-(hydroxycinnamoyl)transferase, encoded by (PITG_13096T0) or (PITG_13100T0) or (PITG_20417T0) or (PITG_13095T0).
Subsystem: phaselate biosynthesis

- 3 malonyl-CoA + acetyl-CoA + NADPH + 3 H+ => 6-methylsalicylate + 4 CoA + 3 CO2 + NADP+ + H2O in the cytosol. acyl-CoA:malonyl-CoA C-acyltransferase (decarboxylating,, encoded by (PITG_14644T0) or (PITG_18583T0).
Subsystem: patulin biosynthesis

- an acyl-CoA + a 2-lysophosphatidylcholine <=> a phosphatidylcholine + CoA in the cytosol. 1-acyl-sn-glycero-3-phosphocholine acyltransferase, encoded by (PITG_01332T0) or (PITG_02011T0) or (PITG_01330T0) or (PITG_18374T0) or (PITG_07077T0) or (PITG_01330T0 and PITG_01332T0) or (PITG_00072T0) or (PITG_07076T0).
Subsystem: phosphatidylcholine biosynthesis VII

- a long-chain fatty acyl-CoA + a long-chain fatty alcohol => CoA + a long-chain alcohol--long-chain acyl wax ester in the cytosol. acyl-CoA:long-chain-alcohol O-acyltransferase, encoded by (PITG_03074T0) or (PITG_12278T0) or (PITG_11677T0).
Subsystem: wax esters biosynthesis I

- a long-chain fatty acid + CoA + ATP => a long-chain fatty acyl-CoA + diphosphate + AMP in the cytosol. Palmitate:CoA ligase (AMP-forming), encoded by (PITG_01988T0 and PITG_02000T0) or (PITG_01128T0 and PITG_11489T0) or (PITG_13682T0) or (PITG_01988T0 and PITG_11274T0 and PITG_02000T0 and PITG_08744T0) or (PITG_06566T0 and PITG_11656T0 and PITG_06570T0 and PITG_06574T0 and PITG_11655T0) or (PITG_01295T0) or (PITG_11274T0 and PITG_08744T0) or (PITG_06430T0) or (PITG_13887T0 and PITG_13888T0 and PITG_12534T0 and PITG_04882T0 and PITG_01839T0 and PITG_13889T0) or (PITG_08744T0) or (PITG_10034T0) or (PITG_06574T0 and PITG_06570T0) or (PITG_11274T0) or (PITG_11656T0 and PITG_11655T0 and PITG_06566T0) or (PITG_14181T0) or (PITG_06627T0).
- a long-chain fatty acyl-CoA + a long-chain fatty alcohol => CoA + a long-chain alcohol--long-chain acyl wax ester in the cytosol. acyl-CoA:long-chain-alcohol O-acyltransferase, encoded by (PITG_03074T0) or (PITG_12278T0) or (PITG_11677T0).
Subsystem: wax esters biosynthesis II

- a phytochelatin + glutathione => a phytochelatin + glycine in the cytosol. gamma-glutamylcysteine dipeptidyl transpeptidase, encoded by PITG_05730T0 and PITG_05733T0.
Subsystem: phytochelatins biosynthesis

- a dolichyl β-D-mannosyl phosphate + a [protein]-(L-serine/L-threonine) => a dolichyl phosphate + a 3-O-(α-D-mannosyl)-(Ser/Thr)-[protein] + H+ in the cytosol. dolichol phosphomannose-protein mannosyltransferase, encoded by (PITG_03771T0 and PITG_03770T0) or (PITG_09937T0) or (PITG_21557T0 and PITG_19461T0) or (PITG_06984T0) or (PITG_14978T0 and PITG_06876T0).
- GDP-α-D-mannose + a dolichyl phosphate => a dolichyl β-D-mannosyl phosphate + GDP in the cytosol. dolichyl-phosphate beta-D-mannosyltransferase, encoded by (PITG_09937T0) or (PITG_14909T0) or (PITG_14978T0 and PITG_06876T0) or (PITG_14597T0).
Subsystem: protein O-mannosylation III (mammals, core M3)

- a dolichyl β-D-mannosyl phosphate + a [protein]-(L-serine/L-threonine) => a dolichyl phosphate + a 3-O-(α-D-mannosyl)-(Ser/Thr)-[protein] + H+ in the cytosol. dolichol phosphomannose-protein mannosyltransferase, encoded by (PITG_03771T0 and PITG_03770T0) or (PITG_09937T0) or (PITG_21557T0 and PITG_19461T0) or (PITG_06984T0) or (PITG_14978T0 and PITG_06876T0).
- GDP-α-D-mannose + a dolichyl phosphate => a dolichyl β-D-mannosyl phosphate + GDP in the cytosol. dolichyl-phosphate beta-D-mannosyltransferase, encoded by (PITG_09937T0) or (PITG_14909T0) or (PITG_14978T0 and PITG_06876T0) or (PITG_14597T0).
Subsystem: protein O-mannosylation I (yeast)

- a dolichyl β-D-mannosyl phosphate + a [protein]-(L-serine/L-threonine) => a dolichyl phosphate + a 3-O-(α-D-mannosyl)-(Ser/Thr)-[protein] + H+ in the cytosol. dolichol phosphomannose-protein mannosyltransferase, encoded by (PITG_03771T0 and PITG_03770T0) or (PITG_09937T0) or (PITG_21557T0 and PITG_19461T0) or (PITG_06984T0) or (PITG_14978T0 and PITG_06876T0).
- GDP-α-D-mannose + a dolichyl phosphate => a dolichyl β-D-mannosyl phosphate + GDP in the cytosol. dolichyl-phosphate beta-D-mannosyltransferase, encoded by (PITG_09937T0) or (PITG_14909T0) or (PITG_14978T0 and PITG_06876T0) or (PITG_14597T0).
Subsystem: protein O-mannosylation II (mammals, core M1 and core M2)

- UDP-α-D-galactose + myo-inositol => H+ + galactinol + UDP in the cytosol. UDPgalactose:myo-inositol 1-alpha-D-galactosyltransferase, encoded by PITG_21853T0 and PITG_02430T0 and PITG_18015T0.
Subsystem: stachyose biosynthesis

- UDP-α-D-galactose + myo-inositol => H+ + galactinol + UDP in the cytosol. UDPgalactose:myo-inositol 1-alpha-D-galactosyltransferase, encoded by PITG_21853T0 and PITG_02430T0 and PITG_18015T0.
Subsystem: lychnose and isolychnose biosynthesis

- UDP-α-D-galactose + myo-inositol => H+ + galactinol + UDP in the cytosol. UDPgalactose:myo-inositol 1-alpha-D-galactosyltransferase, encoded by PITG_21853T0 and PITG_02430T0 and PITG_18015T0.
Subsystem: stellariose and mediose biosynthesis

- UDP-α-D-galactose + a 3-O-[β-D-galactosyl-(1→4)-β-D-xylosyl]-L-seryl-[protein] => H+ + a 3-O-[β-D-galactosyl-(1→3)-β-D-galactosyl-(1→4)-β-D-xylosyl]-L-seryl-[protein] + UDP in the cytosol. UDP-galactose:4-beta-D-galactosyl-O-beta-D-xylosylprotein 3-beta-D-galactosyltransferase, encoded by (PITG_06685T0 and PITG_06279T0) or (PITG_06684T0) or (PITG_06688T0) or (PITG_06678T0) or (PITG_06273T0) or (PITG_06669T0) or (PITG_03983T0) or (PITG_06686T0).
Subsystem: glycosaminoglycan-protein linkage region biosynthesis

- UDP-α-D-glucose + a 1,2-diacyl-sn-glycerol => a 1,2-diacyl-3-O-(α-D-glucopyranosyl)-sn-glycerol + UDP + H+ in the cytosol. 1,2-diacylglycerol 3-glucosyltransferase, encoded by PITG_03200T0.
Subsystem: alpha-diglucosyldiacylglycerol biosynthesis

- UDP-N-acetyl-α-D-glucosamine + a 3-O-[β-D-GlcA-(1→3)-β-D-Gal-(1→3)-β-D-Gal-(1→4)-β-D-Xyl]-[core protein] => a 3-O-[α-D-GlcNAc-(1→4)-β-D-GlcA-(1→3)-β-D-Gal-(1→3)-β-D-Gal-(1→4)-β-D-Xyl]-[core protein] + H+ + UDP in the cytosol. 2.4.1.223-RXN, encoded by PITG_06049T0.
- UDP-N-acetyl-α-D-glucosamine + a 3-O-[β-D-GlcA-(1→3)-α-D-GlcNAc-(1→4)-β-D-GlcA-(1→3)-β-D-Gal-(1→3)-β-D-Gal-(1→4)-β-D-Xyl]-[core protein] => a 3-O-[α-D-GlcNAc-(1→4)-β-D-GlcA-(1→3)-α-D-GlcNAc-(1→4)-β-D-GlcA-(1→3)-β-D-Gal-(1→3)-β-D-Gal-(1→4)-β-D-Xyl]-[core protein] + UDP + H+ in the cytosol. UDP-N-acetyl-D-glucosamine:beta-D-glucuronosyl-(1->4)-N-acetyl-alpha-D-glucosaminyl-proteoglycan 4-alpha-N-acetylglucosaminyltransferase, encoded by PITG_06049T0.
Subsystem: heparan sulfate biosynthesis

- GDP-α-D-mannose + Man8(GlcNAc)2-[protein] (isomer 8A1,2,3B1,3) => Man9GlcNAc2-[protein] (isomer 9A1,2,3,4B1,3) + GDP + H+ in the cytosol. alpha-1,6-mannosyltransferase, encoded by (PITG_10838T0) or (PITG_00299T0) or (PITG_07124T0 and PITG_11398T0).
Subsystem: protein N-glycosylation processing of proteins targeted for retention in cellular organelles (cis-Golgi, yeast)

- GDP-α-D-mannose + Man8(GlcNAc)2-[protein] (isomer 8A1,2,3B1,3) => Man9GlcNAc2-[protein] (isomer 9A1,2,3,4B1,3) + GDP + H+ in the cytosol. alpha-1,6-mannosyltransferase, encoded by (PITG_10838T0) or (PITG_00299T0) or (PITG_07124T0 and PITG_11398T0).
Subsystem: protein N-glycosylation processing of mannoproteins (cis-Golgi, yeast)

- UDP-α-D-galactose + an N-acetyl-β-D-glucosaminyl-R => a type 2 histo-blood group antigen precursor disaccharide + H+ + UDP in the cytosol. beta-N-acetylglucosaminylglycopeptide beta-1,4-galactosyltransferase, encoded by PITG_00160T0 and PITG_08773T0.
- GDP-β-L-fucose + a type 1 histo-blood group antigen precursor disaccharide => a Lewis a epitope + GDP + H+ in the cytosol. (Lea)-dependent (alpha-3/4)-fucosyltransferase, encoded by PITG_06685T0 and PITG_06279T0.
Subsystem: biosynthesis of Lewis epitopes (H. pylori)

- UDP-α-D-galactose + an N-acetyl-β-D-glucosaminyl-R => a type 2 histo-blood group antigen precursor disaccharide + H+ + UDP in the cytosol. beta-N-acetylglucosaminylglycopeptide beta-1,4-galactosyltransferase, encoded by PITG_00160T0 and PITG_08773T0.
Subsystem: ABH and Lewis epitopes biosynthesis from type 2 precursor disaccharide

- a [protein]-(L-serine/L-threonine) + UDP-N-acetyl-α-D-galactosamine => a Tn antigen + UDP + H+ in the cytosol. UDP-GalNAc:polypeptide N-acetylgalactosaminyl transferase, encoded by PITG_01448T0.
Subsystem: mucin core 3 and core 4 O-glycosylation

- UDP-α-D-galactose + a 1,2-diacyl-sn-glycerol => a 1,2-diacyl-3-O-(β-D-galactopyranosyl)-sn-glycerol + UDP + H+ in the cytosol. 1,2-diacylglycerol 3-beta-galactosyltransferase, encoded by PITG_02580T0.
Subsystem: galactolipid biosynthesis I

- all-trans-nonaprenyl diphosphate + 4-Hydroxybenzoate => 4-hydroxy-3-nonaprenylbenzoate + diphosphate in the cytosol. solanesyl-diphosphate:4-hydroxybenzoate nonaprenyltransferase, encoded by (PITG_02846T0) or (PITG_12494T0 and PITG_21215T0) or (PITG_01407T0 and PITG_01408T0).
- 2-methyl-6-all-trans-nonaprenyl-1,4-benzoquinol + S-adenosyl-L-methionine => S-adenosyl-L-homocysteine + H+ + plastoquinol-9 in the cytosol. RXN-2762, encoded by PITG_15904T0 and PITG_15903T0.
Subsystem: plastoquinol-9 biosynthesis II

- L-phenylalanine + pyruvate <=> 3-phenyl-2-oxopropanoate + L-alanine in the cytosol. L-phenylalanine:pyruvate aminotransferase, encoded by (PITG_03678T0) or (PITG_10590T0).
Subsystem: L-homophenylalanine biosynthesis

- phosphoenolpyruvate + dihydroxyacetone => pyruvate + glycerone phosphate in the cytosol. Phosphoenolpyruvate:glycerone phosphotransferase, encoded by PITG_06260T0.
Subsystem: glycerol degradation V

- a 2'-phospho-[ligated tRNA] + NAD+ => a spliced tRNA + ADP ribose 1'',2''-cyclic phosphate + nicotinamide in the cytosol. 2'-phospho-[ligated tRNA]:NAD+ phosphotransferase, encoded by (PITG_07911T0 and PITG_07904T0) or (PITG_15360T0) or (PITG_12990T0 and PITG_12989T0) or (PITG_12949T0) or (PITG_12959T0 and PITG_12958T0) or (PITG_07865T0).
- a polycistronic tRNA precursor => a 5'-half-tRNA molecule with a 2',3'-cyclic phosphate end + a 3'-half-tRNA molecule with a 5'-OH end + a tRNA intron with a 2',3'-cyclic phosphate and a 5'-hydroxyl terminus in the cytosol. splicing endonuclease, encoded by (PITG_18100T0) or (PITG_04879T0) or (PITG_02637T0).
Subsystem: tRNA splicing I

- H+ + β-nicotinamide D-ribonucleotide + ATP => NAD+ + diphosphate in the cytosol. ATP:nicotinamide-nucleotide adenylyltransferase, encoded by (PITG_06147T0) or (PITG_03916T0).
Subsystem: NAD biosynthesis III (from nicotinamide)

- H+ + β-nicotinamide D-ribonucleotide + ATP => NAD+ + diphosphate in the cytosol. ATP:nicotinamide-nucleotide adenylyltransferase, encoded by (PITG_06147T0) or (PITG_03916T0).
Subsystem: NAD salvage pathway IV (from nicotinamide riboside)

- choline + ATP => H+ + phosphocholine + ADP in the cytosol. ATP:choline phosphotransferase, encoded by (PITG_17003T0) or (PITG_06430T0) or (PITG_09415T0).
- CTP + phosphocholine + H+ => CDP-choline + diphosphate in the cytosol. CTP:choline-phosphate cytidylyltransferase, encoded by (PITG_21219T0) or (PITG_14589T0 and PITG_14591T0) or (PITG_18433T0 and PITG_18411T0).
Subsystem: cell-surface glycoconjugate-linked phosphocholine biosynthesis

- a CDP-diacylglycerol + myo-inositol => a 1-phosphatidyl-1D-myo-inositol + CMP + H+ in the cytosol. 2.7.8.11-RXN, encoded by PITG_01103T0.
Subsystem: phosphatidylinositol biosynthesis II (eukaryotes)

- H2O + selenide + ATP => selenophosphate + phosphate + AMP in the cytosol. ATP:selenide, water phosphotransferase, encoded by (PITG_06771T0) or (PITG_01146T0).
- a tRNAsec + ATP + L-serine => an L-seryl-[tRNAsec] + diphosphate + AMP in the cytosol. RXN0-2161, encoded by (PITG_02039T0 and PITG_00910T0) or (PITG_09791T0 and PITG_03460T0) or (PITG_08714T0) or (PITG_05234T0) or (PITG_09791T0) or (PITG_02039T0) or (PITG_00910T0) or (PITG_03460T0).
Subsystem: L-selenocysteine biosynthesis I (bacteria)

- L-isoleucine + 2-oxoglutarate <=> L-glutamate + (3S)-3-methyl-2-oxopentanoate in the cytosol. L-Isoleucine:2-oxoglutarate aminotransferase, encoded by PITG_15449T0.
- CoA + (3S)-3-methyl-2-oxopentanoate + NAD+ <=> (2S)-2-methylbutanoyl-CoA + NADH + CO2 in the cytosol. (S)-3-methyl-2-oxopentanoate dehydrogenase (acylating), encoded by (PITG_00451T0) or (PITG_00453T0) or (PITG_11161T0).
Subsystem: anteiso-branched-chain fatty acid biosynthesis

- L-leucine + 2-oxoglutarate <=> L-glutamate + 4-methyl-2-oxopentanoate in the cytosol. L-Leucine:2-oxoglutarate aminotransferase, encoded by PITG_15449T0.
- 4-methyl-2-oxopentanoate + CoA + NAD+ => 3-methylbutanoyl-CoA + CO2 + NADH in the cytosol. 4-methyl-2-oxopentanoate dehydrogenase (acylating), encoded by (PITG_00451T0) or (PITG_00453T0) or (PITG_11161T0).
Subsystem: odd iso-branched-chain fatty acid biosynthesis

- 3-dehydroquinate <=> H2O + 3-dehydroshikimate in the cytosol. 3-Dehydroquinate hydro-lyase, encoded by PITG_17925T0.
Subsystem: quinate degradation II

- 3-dehydroquinate <=> H2O + 3-dehydroshikimate in the cytosol. 3-Dehydroquinate hydro-lyase, encoded by PITG_17925T0.
Subsystem: quinate degradation I

- 3-dehydroquinate <=> H2O + 3-dehydroshikimate in the cytosol. 3-Dehydroquinate hydro-lyase, encoded by PITG_17925T0.
Subsystem: gallate biosynthesis

- phosphoenolpyruvate + D-erythrose 4-phosphate + H2O <=> 3-deoxy-D-arabino-heptulosonate 7-phosphate + phosphate in the cytosol. Phosphoenolpyruvate:D-erythrose-4-phosphate, encoded by (PITG_06518T0) or (PITG_02780T0) or (PITG_19096T0) or (PITG_19097T0) or (PITG_01768T0).
- 3-deoxy-D-arabino-heptulosonate 7-phosphate => 3-dehydroquinate + phosphate in the cytosol. 2-Dehydro-3-deoxy-D-arabino-heptonate 7-phosphate phosphate-lyase, encoded by PITG_17925T0.
Subsystem: 3-dehydroquinate biosynthesis I

- an acetyl-[acp] + a malonyl-[acp] + H+ => a soluble [acyl-carrier protein] + an acetoacetyl-[acp] + CO2 in the cytosol. Acyl-[acyl-carrier-protein]:malonyl-[acyl-carrier-protein], encoded by (PITG_00300T0) or (PITG_21214T0 and PITG_12495T0) or (PITG_03873T0).
Subsystem: superpathway of fatty acid biosynthesis initiation (E. coli)

- a feruloyl-polysaccharide + H2O => ferulate + a polysaccharide + H+ in the cytosol. 4-hydroxy-3-methoxycinnamoyl-sugar hydrolase, encoded by (PITG_16694T0) or (PITG_16693T0).
- a (1→4)-β-D-xylan + H2O => a (1->4)-β-D-xylan oligosaccharide in the cytosol. 1,4-beta-xylan xylanohydrolase, encoded by (PITG_04273T0 and PITG_17054T0 and PITG_04272T0 and PITG_17055T0) or (PITG_04077T0).
Subsystem: cellulose and hemicellulose degradation (cellulolosome)

- a tRNA precursor with a 5' extension and a short 3' extension + H2O => a tRNA precursor with a short 3' extension + a tRNA fragment in the cytosol. RNase P, encoded by (PITG_07174T0) or (PITG_17724T0) or (PITG_02924T0) or (PITG_10163T0) or (PITG_17748T0) or (PITG_21600T0) or (PITG_03766T0) or (PITG_07571T0) or (PITG_00396T0) or (PITG_08324T0).
- a tRNA precursor with a 5' extension + H2O => an uncharged tRNA + a tRNA fragment in the cytosol. RXN0-6480, encoded by (PITG_02924T0) or (PITG_07174T0) or (PITG_17724T0) or (PITG_10163T0) or (PITG_17748T0) or (PITG_00396T0) or (PITG_08324T0) or (PITG_21600T0) or (PITG_03766T0) or (PITG_07571T0).
Subsystem: tRNA processing

- a polycistronic tRNA precursor => a 5'-half-tRNA molecule with a 2',3'-cyclic phosphate end + a 3'-half-tRNA molecule with a 5'-OH end + a tRNA intron with a 2',3'-cyclic phosphate and a 5'-hydroxyl terminus in the cytosol. splicing endonuclease, encoded by (PITG_18100T0) or (PITG_04879T0) or (PITG_02637T0).
Subsystem: tRNA splicing II

- H2O + β-D-fructose 2,6-bisphosphate => phosphate + β-D-fructofuranose 6-phosphate in the cytosol. 3.1.3.46-RXN, encoded by (PITG_09923T0) or (PITG_00257T0) or (PITG_09310T0).
- β-D-fructofuranose 6-phosphate + ATP => H+ + β-D-fructose 2,6-bisphosphate + ADP in the cytosol. ATP:D-fructose-6-phosphate 2-phosphotransferase, encoded by (PITG_03658T0) or (PITG_09923T0) or (PITG_00257T0) or (PITG_09310T0).
Subsystem: fructose 2,6-bisphosphate biosynthesis

- H2O + Glc3Man9(GlcNAc)2-[protein] => Glc2Man9(GlcNAc)2-[protein] + β-D-glucopyranose in the cytosol. Glc3Man9NAc2 oligosaccharide glucosidase, encoded by (PITG_14133T0) or (PITG_21028T0 and PITG_17592T0).
- GlcMan9(GlcNAc)2-[protein] + H2O => Man8(GlcNAc)2-[protein] (isomer 8A1,2,3B1,2) + D-glucosyl-α(1→3)- α-D-mannose in the cytosol. endo-alpha-D-mannosidase, encoded by PITG_11013T0.
Subsystem: protein N-glycosylation processing phase (plants and animals)

- H2O + Glc3Man9(GlcNAc)2-[protein] => Glc2Man9(GlcNAc)2-[protein] + β-D-glucopyranose in the cytosol. Glc3Man9NAc2 oligosaccharide glucosidase, encoded by (PITG_14133T0) or (PITG_21028T0 and PITG_17592T0).
Subsystem: protein N-glycosylation processing phase (yeast)

- chitin + H2O => 2 a chitodextrin in the cytosol. (1->4)-2-acetamido-2-deoxy-beta-D-glucan glycanohydrolase, encoded by (PITG_17022T0) or (PITG_15573T0) or (PITG_13722T0) or (PITG_15833T0 and PITG_02227T0) or (PITG_16794T0) or (PITG_17945T0 and PITG_17947T0) or (PITG_00637T0) or (PITG_06476T0) or (PITG_11993T0 and PITG_08998T0) or (PITG_07536T0) or (PITG_15644T0).
Subsystem: chitin degradation II (Vibrio)

- chitin + H2O => 2 a chitodextrin in the cytosol. (1->4)-2-acetamido-2-deoxy-beta-D-glucan glycanohydrolase, encoded by (PITG_17022T0) or (PITG_15573T0) or (PITG_13722T0) or (PITG_15833T0 and PITG_02227T0) or (PITG_16794T0) or (PITG_17945T0 and PITG_17947T0) or (PITG_00637T0) or (PITG_06476T0) or (PITG_11993T0 and PITG_08998T0) or (PITG_07536T0) or (PITG_15644T0).
- a chitodextrin + H2O => N,N'-diacetylchitobiose in the cytosol. RXN-12309, encoded by PITG_15833T0 and PITG_02227T0.
Subsystem: chitin degradation III (Serratia)

- a (1→4)-β-D-xylan + H2O => a (1->4)-β-D-xylan oligosaccharide in the cytosol. 1,4-beta-xylan xylanohydrolase, encoded by (PITG_04273T0 and PITG_17054T0 and PITG_04272T0 and PITG_17055T0) or (PITG_04077T0).
- a (1->4)-β-D-xylan oligosaccharide + H2O => β-D-xylopyranose in the cytosol. 1,4-beta-D-xylan xylohydrolase, encoded by (PITG_02103T0 and PITG_16507T0 and PITG_20676T0) or (PITG_08027T0 and PITG_19729T0) or (PITG_13873T0 and PITG_13867T0) or (PITG_08027T0 and PITG_19729T0 and PITG_16507T0 and PITG_02103T0 and PITG_20676T0) or (PITG_13868T0).
Subsystem: (1,4)-beta-D-xylan degradation

- a β-(1,4)-D-mannan + H2O => 2 a β-(1,4)-mannan oligosaccharide in the cytosol. 1,4-beta-D-mannan mannanohydrolase, encoded by (PITG_04077T0) or (PITG_05628T0) or (PITG_09185T0) or (PITG_09192T0).
- D-mannopyranose 6-phosphate <=> β-D-fructofuranose 6-phosphate in the cytosol. D-mannose-6-phosphate aldose-ketose-isomerase, encoded by (PITG_19774T0) or (PITG_19174T0).
Subsystem: beta-(1,4)-mannan degradation

- cellulose + H2O => 2 a cellodextrin in the cytosol. 1,4-(1,3,1,4)-beta-D-glucan 4-glucanohydrolase, encoded by (PITG_06788T0 and PITG_10204T0) or (PITG_15296T0 and PITG_09259T0 and PITG_09256T0 and PITG_12828T0 and PITG_08632T0 and PITG_09257T0 and PITG_22227T0 and PITG_21714T0 and PITG_08635T0 and PITG_08639T0 and PITG_12829T0 and PITG_08646T0 and PITG_15299T0 and PITG_14168T0 and PITG_10424T0 and PITG_08634T0 and PITG_09254T0 and PITG_09255T0 and PITG_09258T0 and PITG_22166T0 and PITG_14167T0) or (PITG_09991T0 and PITG_09990T0) or (PITG_08610T0) or (PITG_05011T0) or (PITG_14506T0) or (PITG_08611T0 and PITG_08612T0 and PITG_08613T0) or (PITG_11993T0) or (PITG_08998T0) or (PITG_09872T0) or (PITG_16487T0) or (PITG_11993T0 and PITG_08998T0) or (PITG_16487T0 and PITG_14506T0) or (PITG_17498T0) or (PITG_10714T0) or (PITG_16486T0).
- a cellodextrin + H2O => β-D-cellobiose in the cytosol. 1,4-beta-D-glucan cellobiohydrolase, encoded by (PITG_06788T0 and PITG_10204T0) or (PITG_18335T0 and PITG_12344T0 and PITG_18333T0 and PITG_18336T0 and PITG_18337T0 and PITG_18338T0 and PITG_18332T0) or (PITG_04273T0 and PITG_17054T0 and PITG_04272T0 and PITG_17055T0) or (PITG_10714T0).
Subsystem: cellulose degradation II (fungi)

- (S)-5-hydroxyisourate + H2O => (S)-2-oxo-4-hydroxy-4-carboxy-5-ureidoimidazoline + H+ in the cytosol. 5-Hydroxyisourate amidohydrolase, encoded by (PITG_22105T0 and PITG_11948T0) or (PITG_09891T0) or (PITG_22105T0).
- H+ + (S)-2-oxo-4-hydroxy-4-carboxy-5-ureidoimidazoline => (S)-(+)-allantoin + CO2 in the cytosol. rxn04456, encoded by (PITG_09891T0) or (PITG_22105T0 and PITG_11948T0).
Subsystem: urate conversion to allantoin III

- (S)-5-hydroxyisourate + H2O => (S)-2-oxo-4-hydroxy-4-carboxy-5-ureidoimidazoline + H+ in the cytosol. 5-Hydroxyisourate amidohydrolase, encoded by (PITG_22105T0 and PITG_11948T0) or (PITG_09891T0) or (PITG_22105T0).
- H+ + (S)-2-oxo-4-hydroxy-4-carboxy-5-ureidoimidazoline => (S)-(+)-allantoin + CO2 in the cytosol. rxn04456, encoded by (PITG_09891T0) or (PITG_22105T0 and PITG_11948T0).
Subsystem: urate conversion to allantoin II